1496.6008 (emmamglass/ProbioticsAndWomensHealth): Lysine biosynthesis
Organism: Clostridioides difficile
12 reactions and 35 genes.
The model file names no subsystems; reactions are grouped by the subsystem or pathway that their identifiers have in BiGG, VMH, KEGG or MetaCyc, so a group may be only a fragment of its pathway.
Gene identifiers with a prefix, such as puf:UFO1_1051, appear to be sequence matches in KEGG and can belong to other species.

1. N-Succinyl-LL-2,6-diaminoheptanedioate amidohydrolase (rxn01973_c), EC 3.5.1.18
   N-Succinyl-L-2,6-diaminopimelate + H2O <-> Succinate + LL-2,6-Diaminopimelate  (cytosol)
   Genes: puf:UFO1_1051 or pdc:CDIF630_00257 or cdc:CD196_1852 or cdf:CD630_02910 or pub:SAR11_0462 or tli:Tlie_0019 or bsj:UP17_02535 or rul:UC8_11290 or jeh:EJN90_09380 or lacy:A4V08_35160

2. N6-Acetyl-LL-2,6-diaminoheptanedioate amidohydrolase (rxn01972_c), EC 3.5.1.47
   N-acetyl-LL-2,6-diaminopimelate + H2O <-> LL-2,6-Diaminopimelate + Acetate  (cytosol)
   Genes: mpz:Marpi_0578 or cdf:CD630_32210

3. DAPE (rxn27789_c), EC 5.1.1.7
   LL-2,6-Diaminopimelate <-> meso-2,6-Diaminopimelate  (cytosol)
   Genes: cdf:CD630_25900

4. DAP-decarboxylase (rxn27788_c), EC 4.1.1.20
   meso-2,6-Diaminopimelate + H+ -> L-Lysine + CO2  (cytosol)
   Genes: cdc:CD196_1917 or caer:CSV91_01285 or cdf:CD630_18080

5. Udp-N-Acetylmuramoyl-L-Alanyl-D-Glutamate:(L)-Meso-2,6-Diaminoheptanedioate Gamma-Ligase (Adp-Forming) (rxn02011_c), EC 6.3.2.13
   ATP + meso-2,6-Diaminopimelate + UDP-N-acetylmuramoyl-L-alanyl-D-glutamate -> UDP-N-acetylmuramoyl-L-alanyl-D-gamma-glutamyl-meso-2-6-diaminopimelate + ADP + Phosphate + H+  (cytosol)
   Genes: cdf:CD630_26640

6. UDP-N-acetylmuramoyl-L-alanyl-D-glutamyl-meso-2,6-diaminopimeloyl-D-alanyl-D-alanine synthetase (rxn13914_c), EC 6.3.2.10, 6.3.2.15
   Ala-Ala + UDP-N-acetylmuramoyl-L-alanyl-D-gamma-glutamyl-meso-2-6-diaminopimelate + ATP <-> UDP-N-acetylmuramoyl-L-alanyl-D-glutamyl-6-carboxy-L-lysyl-D-alanyl- D-alanine + ADP + Phosphate + H+  (cytosol)
   Genes: halk:CUU95_12670 or thu:AC731_011185 or dsf:UWK_01734 or cdf:CD630_26550

7. Homocitrate Synthase (rxn30391_c), EC 2.3.3.14, 4.1.3.21
   H2O + Acetyl-CoA + 2-Oxoglutarate -> Homocitrate + CoA + H+  (cytosol)
   Genes: cdf:CD630_08320

8. (S)-2,3,4,5-tetrahydropyridine-2,6-dicarboxylate:NAD(P)+ oxidoreductase (rxn27816_c), EC 1.3.1.26
   tetrahydrodipicolinate + NAD <-> Dihydrodipicolinate + NADH + H+  (cytosol)
   Genes: cdf:CD630_32290 or cdf:CD630_32260

9. (S)-2,3,4,5-tetrahydropyridine-2,6-dicarboxylate:NAD(P)+ oxidoreductase (rxn27815_c), EC 1.3.1.26
   NADP + tetrahydrodipicolinate <-> NADPH + H+ + Dihydrodipicolinate  (cytosol)
   Genes: cdf:CD630_32290 or cdf:CD630_32260

10. N-Succinyl-L-2,6-Diaminoheptanedioate:2-Oxoglutarate Amino-Transferase (rxn03087_c), EC 2.6.1.17
   2-Oxoglutarate + N-Succinyl-L-2,6-diaminopimelate <-> N-Succinyl-L-2-amino-6-oxopimelate + L-Glutamate  (cytosol)
   Genes: cdc:CD196_1901

11. 2-Aminoadipic Aminotransferase (rxn17384_c), EC 2.6.1.39
   L-2-Aminoadipate + 2-Oxoglutarate <-> 2-Oxoadipate + L-Glutamate  (cytosol)
   Genes: cck:Ccar_08480 or roc:HF520_02675 or aoe:Clos_1183 or cdrk:B9W14_12950 or pdc:CDIF630_02666 or dai:Desaci_2415 or mas:Mahau_2250 or dgi:Desgi_0526 or cdf:CD630_36640

12. Succinyl-Coa:2,3,4,5-Tetrahydropyridine-2,6-Dicarboxylate N-Succinyltransferase (rxn03031_c), EC 2.3.1.117
   H2O + Succinyl-CoA + tetrahydrodipicolinate <-> N-Succinyl-L-2-amino-6-oxopimelate + CoA  (cytosol)
   Genes: cdf:CD630_32270